# Ribosome - Burkholderia sp. JP2-270
KEGG pathway burk03010
Organism: Burkholderia sp. JP2-270 (Prokaryotes > Bacteria > Betaproteobacteria > Burkholderia)
Projected from a reference pathway through KEGG orthologs, so not all of it need apply to this organism.
Class: Genetic Information Processing > Translation

[Genes]
- DM992_16375: 30S ribosomal protein S1 [K02945]
- rpsB (DM992_10270): 30S ribosomal protein S2 [K02967]
- DM992_02350: 30S ribosomal protein S3 [K02982]
- DM992_02255: 30S ribosomal protein S4 [K02986]
- DM992_02295: 30S ribosomal protein S5 [K02988]
- DM992_11255: 30S ribosomal protein S6 [K02990]
- DM992_02400: 30S ribosomal protein S7 [K02992]
- DM992_02310: 30S ribosomal protein S8 [K02994]
- DM992_00600: 30S ribosomal protein S9 [K02996]
- DM992_02385: 30S ribosomal protein S10 [K02946]
- DM992_02260: 30S ribosomal protein S11 [K02948]
- DM992_02405: 30S ribosomal protein S12 [K02950]
- DM992_02265: 30S ribosomal protein S13 [K02952]
- DM992_02315: 30S ribosomal protein S14 [K02954]
- DM992_08780: 30S ribosomal protein S15 [K02956]
- DM992_16265: 30S ribosomal protein S16 [K02959]
- DM992_02335: 30S ribosomal protein S17 [K02961]
- rpsR (DM992_11265): 30S ribosomal protein S18 [K02963]
- DM992_02360: 30S ribosomal protein S19 [K02965]
- DM992_07205: 30S ribosomal protein S20 [K02968]
- rpsU (DM992_26775): 30S ribosomal protein S21 [K02970]
- DM992_30215: 30S ribosomal protein S21 [K02970]
- DM992_03070: 30S ribosomal protein S21 [K02970]
- DM992_02440: 50S ribosomal protein L1 [K02863]
- DM992_02365: 50S ribosomal protein L2 [K02886]
- DM992_02380: 50S ribosomal protein L3 [K02906]
- DM992_02375: 50S ribosomal protein L4 [K02926]
- DM992_02320: 50S ribosomal protein L5 [K02931]
- DM992_02305: 50S ribosomal protein L6 [K02933]
- DM992_02430: 50S ribosomal protein L7/L12 [K02935]
- DM992_11270: 50S ribosomal protein L9 [K02939]
- DM992_02435: 50S ribosomal protein L10 [K02864]
- rplK (DM992_02445): 50S ribosomal protein L11 [K02867]
- DM992_00605: 50S ribosomal protein L13 [K02871]
- DM992_02330: 50S ribosomal protein L14 [K02874]
- DM992_02285: 50S ribosomal protein L15 [K02876]
- DM992_02345: 50S ribosomal protein L16 [K02878]
- DM992_02245: 50S ribosomal protein L17 [K02879]
- DM992_02300: 50S ribosomal protein L18 [K02881]
- DM992_16250: 50S ribosomal protein L19 [K02884]
- DM992_14095: 50S ribosomal protein L20 [K02887]
- rplU (DM992_01115): 50S ribosomal protein L21 [K02888]
- DM992_02355: 50S ribosomal protein L22 [K02890]
- DM992_02370: 50S ribosomal protein L23 [K02892]
- DM992_02325: 50S ribosomal protein L24 [K02895]
- DM992_05865: 50S ribosomal protein L25 [K02897]
- DM992_01110: 50S ribosomal protein L27 [K02899]
- DM992_07590: 50S ribosomal protein L28 [K02902]
- DM992_02340: 50S ribosomal protein L29 [K02904]
- DM992_02290: 50S ribosomal protein L30 [K02907]
- rpmE2 (DM992_11465): type B 50S ribosomal protein L31 [K02909]
- DM992_16000: 50S ribosomal protein L32 [K02911]
- rpmG (DM992_07585): 50S ribosomal protein L33 [K02913]
- rpmH (DM992_03945): 50S ribosomal protein L34 [K02914]
- DM992_14100: 50S ribosomal protein L35 [K02916]
- DM992_02270: 50S ribosomal protein L36 [K02919]
- DM992_08980: 16S ribosomal RNA [K01977]
- DM992_01330: 16S ribosomal RNA [K01977]
- DM992_35280: 16S ribosomal RNA [K01977]
- DM992_02510: 16S ribosomal RNA [K01977]
- DM992_03900: 16S ribosomal RNA [K01977]
- DM992_24135: 16S ribosomal RNA [K01977]
- DM992_01310: 23S ribosomal RNA [K01980]
- DM992_09000: 23S ribosomal RNA [K01980]
- DM992_02490: 23S ribosomal RNA [K01980]
- DM992_03910: 23S ribosomal RNA [K01980]
- DM992_24115: 23S ribosomal RNA [K01980]
- DM992_35300: 23S ribosomal RNA [K01980]
- rrf (DM992_02485): 5S ribosomal RNA [K01985]
- rrf (DM992_03915): 5S ribosomal RNA [K01985]
- rrf (DM992_09005): 5S ribosomal RNA [K01985]
- rrf (DM992_24105): 5S ribosomal RNA [K01985]
- rrf (DM992_01305): 5S ribosomal RNA [K01985]
- rrf (DM992_35305): 5S ribosomal RNA [K01985]
